Geraniol degradation in Escherichia coli O55:H7 str. CB9615
Subsystem of Escherichia_45 (cgj-tang/MAMBO_MCMC_run), a genome-scale metabolic model of Escherichia coli O55:H7 str. CB9615. It holds 5 reactions and 4 genes.
The model file names no subsystems; reactions are grouped by the subsystem or pathway that their identifiers have in BiGG, VMH, KEGG or MetaCyc, so a group may be only a fragment of its pathway.

1. rxn07875 (rxn07875_c0), EC 1.2.1.-, 1.2.1.86
   H2O + NAD + Geranial <=> NADH + 2 H+ + Geranic acid  (cytosol_0)
   Genes: fig|701177.3.peg.4149

2. 3 hydroxy 3 4 methylpent 3 en 1 ylglutaryl CoA acetate lyase 7 methyl 3 oxooct 6 enoyl CoA forming (rxn07879_c0), EC 4.1.3.26, 4.1.3.4
   3-Hydroxy-3-(4-methylpent-3-en-1-yl)glutaryl-CoA <=> Acetate + 7-Methyl-3-oxo-6-octenoyl-CoA  (cytosol_0)
   Genes: fig|701177.3.peg.3960

3. rxn07876 (rxn07876_c0), EC 1.2.1.-
   H2O + NAD + (R)-(+)-Citronellal <=> NADH + 2 H+ + Citronellate  (cytosol_0)
   Genes: fig|701177.3.peg.4149

4. rxn07885 (rxn07885_c0), EC 1.2.1.-
   H2O + NAD + (S)-(-)-Citronellal <=> NADH + 2 H+ + Citronellate  (cytosol_0)
   Genes: fig|701177.3.peg.4149

5. 3-hydroxy-5-methylhex-4-enoyl-CoA:NAD+ oxidoreductase (rxn07883_c0), EC 1.1.1.35
   NAD + 3-Hydroxy-5-methylhex-4-enoyl-CoA <=> NADH + H+ + 5-Methyl-3-oxo-4-hexenoyl-CoA  (cytosol_0)
   Genes: (fig|701177.3.peg.2911) or (fig|701177.3.peg.4652)

Genes: fig|701177.3.peg.4149, fig|701177.3.peg.3960, fig|701177.3.peg.2911, fig|701177.3.peg.4652